# Fatty acid degradation - Clostridium botulinum A ATCC 19397
KEGG pathway cba00071
Organism: Clostridium botulinum A ATCC 19397 (Prokaryotes > Bacteria > Clostridia > Clostridium)
Projected from a reference pathway through KEGG orthologs, so not all of it need apply to this organism.
Class: Metabolism > Lipid metabolism

Reactions:
- Hexanoyl-CoA => trans-Hex-2-enoyl-CoA. Hexanoyl-CoA + FAD <=> trans-Hex-2-enoyl-CoA + FADH2 (R04751, EC 1.3.8.1). Catalysed by butyryl-CoA dehydrogenase: bcd (CLB_3235).
- 3-Oxohexanoyl-CoA <=> Butanoyl-CoA + Acetyl-CoA. Acetyl-CoA + Butanoyl-CoA <=> CoA + 3-Oxohexanoyl-CoA (R01177, EC 2.3.1.9). Catalysed by acetyl-CoA C-acetyltransferase: CLB_3236.
- Butanoyl-CoA => Crotonoyl-CoA. Butanoyl-CoA + FAD <=> FADH2 + Crotonoyl-CoA (R01175, EC 1.3.8.1). Catalysed by butyryl-CoA dehydrogenase: bcd.
- Acetoacetyl-CoA <=> Acetyl-CoA. 2 Acetyl-CoA <=> CoA + Acetoacetyl-CoA (R00238, EC 2.3.1.9). Catalysed by acetyl-CoA C-acetyltransferase: CLB_3236.
- Primary alcohol <=> Aldehyde. Primary alcohol + NAD+ <=> Aldehyde + NADH + H+ (R00623, EC 1.1.1.1). Catalysed by acetaldehyde dehydrogenase / alcohol dehydrogenase: adhE (CLB_0388).
- Aldehyde <=> Fatty acid. Aldehyde + NAD+ + H2O <=> Fatty acid + NADH + H+ (R00631, EC 1.2.1.3). Catalysed by aldehyde dehydrogenase (NAD+): CLB_1139.
